Propanoate metabolism in Enterococcus faecium H17243
Subsystem of AGORA2 Enterococcus faecium H17243, a genome-scale metabolic model of Enterococcus faecium H17243, version 2.01. It holds 4 reactions and 4 genes.

1. Acetoacetyl Coenzyme A:Acetate Coa-Transferase (AACOAT), EC 6.2.1.16
   Acetoacetate + ATP + CoA => Acetoacetyl-CoA + AMP + Diphosphate  (cytosol)
   Genes: unknown gene and SI7_RS09670

2. 2-Oxobutanoate formate lyase (OBTFL), EC 2.3.1.54
   2-Oxobutanoate + CoA => Formate + Propanoyl-CoA  (cytosol)
   Genes: SI7_RS15335

3. Phosphate acetyltransferase (PTA2), EC 2.3.1.8
   phosphate + Propanoyl-CoA => CoA + Propanoyl phosphate  (cytosol)
   Genes: SI7_RS06335

4. Propionate kinase (PPAKr), EC 2.7.2.1
   ADP + Propanoyl phosphate <=> ATP + Propionate  (cytosol)
   Genes: SI7_RS13340

Genes: SI7_RS09670, SI7_RS15335, SI7_RS13340, SI7_RS06335